Gut microbiome atlas model msp_0501: Starch and sucrose metabolism
Organism: Megasphaera elsdenii (metagenomic species pangenome msp_0501)
16 reactions.
The model file names no subsystems; reactions are grouped by the subsystem or pathway that their identifiers have in BiGG, VMH, KEGG or MetaCyc, so a group may be only a fragment of its pathway.

1. beta-D-Glucoside glucohydrolase (rxn00020), EC 3.2.1.21
   H2O + CELB => 2 beta-D-Glucose  (cytosol)

2. 1,4-beta-D-Glucan glucohydrolase (rxn00222), EC 3.2.1.74, 3.2.1.21
   H2O + CELB => 2 D-Glucose  (cytosol)

3. Amylomaltase (maltotriose) (rxn08126), EC 2.4.1.25
   Maltose + Amylotriose <=> D-Glucose + Maltotetraose  (cytosol)

4. Amylomaltase (maltotetraose) (rxn08127), EC 2.4.1.25
   Maltose + Maltotetraose <=> D-Glucose + Maltopentaose  (cytosol)

5. Amylomaltase (maltopentaose) (rxn08128), EC 2.4.1.25
   Maltose + Maltopentaose <=> D-Glucose + Maltohexaose  (cytosol)

6. Protein-N(pai)-phosphohistidine:sugar N(pai)-phosphotransferase (rxn05899), EC 2.7.1.69
   H+ + Sucrose + Protein N-pros-phosphohistidine => 6-Phosphosucrose + Protein histidine  (cytosol)

7. 1,4-alpha-D-Glucan:orthophosphate alpha-D-glucosyltransferase (rxn06096), EC 2.4.1.1
   Phosphate + H+ + Starch <=> Glucose-1-phosphate + Amylose  (cytosol)

8. ATP:alpha-D-glucose-1-phosphate adenyltransferase (rxn00695), EC 2.7.7.27
   ATP + Glucose-1-phosphate <=> PPi + ADPglucose  (cytosol)

9. CTP:D-glucose-1-phosphate cytidylyltransferase (rxn00702), EC 2.7.7.33
   CTP + Glucose-1-phosphate <=> PPi + CDP-glucose  (cytosol)

10. Cyclomaltodextrin dextrin-hydrolase (decyclizing) (rxn06316), EC 3.2.1.54
   H2O + Cyclomaltodextrin => Maltodextrin  (cytosol)

11. D-Glucoside glucohydrolase (rxn06403), EC 3.2.1.21
   H2O + D-Glucoside => D-Glucose + ROH  (cytosol)

12. rxn11965, EC 2.7.1.69
   H+ + TRHL + Protein N-pros-phosphohistidine => Trehalose 6-phosphate + Protein histidine  (cytosol)

13. alpha,alpha-Trehalose-6-phosphate phosphoglucohydrolase (rxn00606), EC 3.2.1.122, 3.2.1.93
   H2O + Trehalose 6-phosphate => D-Glucose + D-glucose-6-phosphate  (cytosol)

14. 1,4-alpha-D-Glucan maltohydrolase (rxn06097), EC 3.2.1.2
   Starch => 4 D-Glucose + Maltose  (cytosol)

15. alpha-D-Glucoside glucohydrolase (rxn00022), EC 3.2.1.20
   H2O + Maltose => 2 D-Glucose  (cytosol)

16. Protein-N(pai)-phosphohistidine:sugar N(pai)-phosphotransferase (rxn06592), EC 2.7.1.69
   H+ + Maltose + Protein N-pros-phosphohistidine => maltose-6-phosphate + Protein histidine  (cytosol)